iHN637_Glucose (FrekMown/chemocobra): Cysteine Metabolism
Organism: an organism or community that the file does not name
5 reactions and 5 genes.
The model file names no subsystems; reactions are grouped by the subsystem or pathway that their identifiers have in BiGG, VMH, KEGG or MetaCyc, so a group may be only a fragment of its pathway.

1. L-cysteine sulfinic acid desulfurase, EC 4.1.1.12, 4.4.1.1
   3-Sulfino-L-alanine + 2 H+ => L-Alanine + Sulfur dioxide  (cytosol)
   Genes: CLJU_RS16400

2. Sulfate adenyltransferase, EC 2.7.7.4
   ATP + GTP + H2O + Sulfate => Adenosine 5'-phosphosulfate + GDP + Phosphate + Diphosphate  (cytosol)

3. Serine O-acetyltransferase, EC 2.3.1.30
   Acetyl-CoA + L-Serine <=> O-Acetyl-L-serine + CoA  (cytosol)
   Genes: CLJU_RS19350

4. Cysteine synthase, EC 2.5.1.47, 2.5.1.65
   O-Acetyl-L-serine + Hydrogen sulfide => Acetate + L-Cysteine + H+  (cytosol)
   Genes: CLJU_RS11990 or CLJU_RS19355

5. Cysteine Desulfhydrase, EC 4.4.1.1, 4.4.1.28, 4.4.1.8
   L-Cysteine + H2O => Hydrogen sulfide + Ammonium + Pyruvate  (cytosol)
   Genes: CLJU_RS11995